Listeria_monocytogenes_4b_F2365 (opencobra/cobratoolbox): Glycolysis/gluconeogenesis
Organism: Listeria monocytogenes ATCC 19115
30 reactions and 37 genes.

1. 6-phospho-beta-glucosidase (6PHBG), EC 3.2.1.86
   H2O + Salicin 6-phosphate → 2-(Hydroxymethyl)phenol + D-Glucose 6-phosphate  (cytosol)
   Genes: 265669.14.peg.546 or 265669.14.peg.22 or 265669.14.peg.292 or 265669.14.peg.933 or 265669.14.peg.2740 or 265669.14.peg.277 or 265669.14.peg.560 or 265669.14.peg.336 or 265669.14.peg.2750

2. alpha-D-Glucose 6-phosphate ketol-isomerase (G6PI), EC 5.1.3.15, 5.3.1.9
   D-Glucose 6-phosphate ⇌ beta-D-glucose 6-phosphate  (cytosol)
   Genes: 265669.14.peg.2328

3. beta-D-Glucose 6-phosphate ketol-isomerase (G6PI3), EC 5.3.1.9
   beta-D-glucose 6-phosphate ⇌ D-Fructose 6-phosphate  (cytosol)
   Genes: 265669.14.peg.2328

4. phosphofructokinase (PFK), EC 2.7.1.11
   ATP + D-Fructose 6-phosphate → H+ + ADP + D-Fructose 1,6-bisphosphate  (cytosol)
   Genes: 265669.14.peg.1582

5. fructose-bisphosphate aldolase (FBA), EC 4.1.2.13
   D-Fructose 1,6-bisphosphate ⇌ Dihydroxyacetone phosphate + Glyceraldehyde 3-phosphate  (cytosol)
   Genes: 265669.14.peg.2152 or 265669.14.peg.2518

6. triose-phosphate isomerase (TPI), EC 5.3.1.1
   Dihydroxyacetone phosphate ⇌ Glyceraldehyde 3-phosphate  (cytosol)
   Genes: 265669.14.peg.2419 or 265669.14.peg.364

7. glyceraldehyde-3-phosphate dehydrogenase (GAPD), EC 1.2.1.12, 1.2.1.59
   phosphate + NAD+ + Glyceraldehyde 3-phosphate ⇌ H+ + NADH + 3-Phospho-D-glyceroyl phosphate  (cytosol)
   Genes: 265669.14.peg.2421

8. phosphoglycerate kinase (PGK), EC 2.7.2.3
   ATP + 3-Phospho-D-glycerate ⇌ ADP + 3-Phospho-D-glyceroyl phosphate  (cytosol)
   Genes: 265669.14.peg.2420

9. fructose-bisphosphatase (FBP), EC 3.1.3.11
   H2O + D-Fructose 1,6-bisphosphate → phosphate + D-Fructose 6-phosphate  (cytosol)
   Genes: 265669.14.peg.843

10. glucose-6-phosphate isomerase (PGI), EC 5.3.1.9
   D-Glucose 6-phosphate ⇌ D-Fructose 6-phosphate  (cytosol)
   Genes: 265669.14.peg.2328

11. phosphoglucomutase (PGMT2)
   beta D-Glucose 1-phosphate ⇌ beta-D-glucose 6-phosphate  (cytosol)
   Genes: 265669.14.peg.2811

12. phosphoglucomutase (PGMT), EC 5.4.2.2, 5.4.2.5, 5.4.2.8
   D-Glucose 1-phosphate ⇌ D-Glucose 6-phosphate  (cytosol)

13. Salicin 6 phosphate glucohydrolase (6PHBG2)
   H2O + Salicin 6-phosphate → 2-(Hydroxymethyl)phenol + beta-D-glucose 6-phosphate  (cytosol)
   Genes: 265669.14.peg.546 or 265669.14.peg.22 or 265669.14.peg.292 or 265669.14.peg.933 or 265669.14.peg.2740 or 265669.14.peg.277 or 265669.14.peg.560 or 265669.14.peg.336 or 265669.14.peg.2750

14. Arbutin 6-phosphate glucohydrolase (AB6PGH), EC 3.2.1.86
   H2O + Arbutin 6-phosphate → D-Glucose 6-phosphate + Hydroquinone  (cytosol)
   Genes: 265669.14.peg.546 or 265669.14.peg.22 or 265669.14.peg.292 or 265669.14.peg.933 or 265669.14.peg.2740 or 265669.14.peg.277 or 265669.14.peg.560 or 265669.14.peg.336 or 265669.14.peg.2750

15. Arbutin 6-phosphate glucohydrolase (AB6PGH2)
   H2O + Arbutin 6-phosphate → beta-D-glucose 6-phosphate + Hydroquinone  (cytosol)
   Genes: 265669.14.peg.546 or 265669.14.peg.22 or 265669.14.peg.292 or 265669.14.peg.933 or 265669.14.peg.2740 or 265669.14.peg.277 or 265669.14.peg.560 or 265669.14.peg.336 or 265669.14.peg.2750

16. alcohol dehydrogenase (ethanol) (ALCD2x), EC 1.1.1.1, 1.1.1.71
   NAD+ + ethanol ⇌ H+ + acetaldehyde + NADH  (cytosol)
   Genes: 265669.14.peg.786 or 265669.14.peg.1644 or 265669.14.peg.1175

17. 6-phospho-beta-glucosidase (BGLA1)
   H2O + 6-Phospho-beta-D-glucosyl-(1,4)-D-glucose → D-Glucose 6-phosphate + D-glucose  (cytosol)
   Genes: 265669.14.peg.546 or 265669.14.peg.22 or 265669.14.peg.292 or 265669.14.peg.933 or 265669.14.peg.2740 or 265669.14.peg.277 or 265669.14.peg.560 or 265669.14.peg.336 or 265669.14.peg.2750

18. aldose 1-epimerase (glucose), reversible (GALM1r)
   beta D-glucose ⇌ D-glucose  (cytosol)
   Genes: 265669.14.peg.2438

19. hexokinase (D-glucose:ATP) (HEX1), EC 2.7.1.1, 2.7.1.2
   ATP + D-glucose → H+ + D-Glucose 6-phosphate + ADP  (cytosol)
   Genes: 265669.14.peg.1349

20. enolase (ENO), EC 4.2.1.11
   D-Glycerate 2-phosphate ⇌ H2O + Phosphoenolpyruvate  (cytosol)
   Genes: 265669.14.peg.2417

21. pyruvate kinase (PYK), EC 2.7.1.40
   H+ + Phosphoenolpyruvate + ADP → ATP + pyruvate  (cytosol)
   Genes: 265669.14.peg.1581

22. L-lactate dehydrogenase (LDH_L), EC 1.1.1.27
   NAD+ + (S)-lactate ⇌ H+ + NADH + pyruvate  (cytosol)
   Genes: 265669.14.peg.1545 or 265669.14.peg.1678 or 265669.14.peg.222

23. pyruvate dehydrogenase (lipoamide) (PDHa), EC 1.2.4.1
   H+ + pyruvate + lipoamide → CO2 + S-Acetyldihydrolipoamide  (cytosol)

24. pyruvate dehydrogenase (dihydrolipoamide) reversible (PDHbr), EC 2.3.1.12, 2.3.1.168
   CoA + S-Acetyldihydrolipoamide ⇌ dihydrolipoamide + Acetyl-CoA  (cytosol)
   Genes: 265669.14.peg.1072

25. pyruvate dehydrogenase (dihydrolipoamide dehydrogenase) (PDHc)
   dihydrolipoamide + NAD+ → H+ + NADH + lipoamide  (cytosol)
   Genes: 265669.14.peg.1381 or 265669.14.peg.1073

26. Pyruvate,phosphate dikinase. (PPDK), EC 2.7.9.1
   phosphate + ATP + pyruvate → H+ + AMP + Diphosphate + Phosphoenolpyruvate  (cytosol)
   Genes: 265669.14.peg.1881

27. fructose-1-phosphate kinase (FRUK), EC 2.7.1.56
   ATP + D-Fructose 1-phosphate → H+ + ADP + D-Fructose 1,6-bisphosphate  (cytosol)
   Genes: 265669.14.peg.2111 or 265669.14.peg.2296

28. ATPD-glucose 6-phosphotransferase (HEXb)
   ATP + beta D-glucose → H+ + beta-D-glucose 6-phosphate + ADP  (cytosol)
   Genes: 265669.14.peg.1349

29. Phosphofructokinase (PFK_2), EC 2.7.1.11, 2.7.1.144, 2.7.1.56
   ATP + D-Tagatose 6-phosphate → H+ + ADP + D-Tagatose 1,6-biphosphate  (cytosol)
   Genes: 265669.14.peg.1582 or (265669.14.peg.2111 and (265669.14.peg.2111 or 265669.14.peg.2296))

30. phosphoglycerate mutase (PGM), EC 5.4.2.1, 5.4.2.11, 5.4.2.12
   D-Glycerate 2-phosphate ⇌ 3-Phospho-D-glycerate  (cytosol)
   Genes: 265669.14.peg.2227 or 265669.14.peg.2418